A KEGG organism pathway
Organism: Mesorhizobium sp. ANAO-SY3R2 (Prokaryotes > Bacteria > Alphaproteobacteria > Mesorhizobium)
Genes are placed on KEGG's reference pathway by orthology. The organism may not use every step.

Genes:
- ABSY17_05165: D-alanine--D-alanine ligase family protein [K01921; EC 6.3.2.4]
- ABSY17_10230: D-alanine--D-alanine ligase [K01921; EC 6.3.2.4]
- alr (ABSY17_23135): (GenBank) alanine racemase [K01775; EC 5.1.1.1]
- ABSY17_10195: UDP-N-acetylmuramoylalanyl-D-glutamyl-2,6-diaminopimelate--D-alanyl-D-alanine ligase [K01929; EC 6.3.2.10]
- mraY (ABSY17_10200): (GenBank) phospho-N-acetylmuramoyl-pentapeptide-transferase [K01000; EC 2.7.8.13]
- murG (ABSY17_10215): (GenBank) undecaprenyldiphospho-muramoylpentapeptide beta-N-acetylglucosaminyltransferase [K02563; EC 2.4.1.227]

This pathway is Vancomycin resistance - Mesorhizobium sp. ANAO-SY3R2.
KEGG pathway mess01502
Class: Human Diseases > Drug resistance: antimicrobial
